# Degradation of aromatic compounds - Saprospira grandis
KEGG pathway sgn01220
Organism: Saprospira grandis (Prokaryotes > Bacteria > Bacteroidota > Saprospira)
Genes are placed on KEGG's reference pathway by orthology. The organism may not use every step.
Class: Pathway map

## Reactions
- Phenol => 4-Hydroxybenzoate. 4-Hydroxybenzoate <=> Phenol + CO2 (R01238, EC 4.1.1.61). Catalysed by flavin prenyltransferase: ubiX (SGRA_1042).
